Folate metabolism in Actinobacillus pleuropneumoniae serovar 13 str N273
Subsystem of AGORA2 Actinobacillus pleuropneumoniae serovar 13 str N273, a genome-scale metabolic model of Actinobacillus pleuropneumoniae serovar 13 str N273, version 2.01. It holds 29 reactions and 28 genes.

1. 4-amino-4-deoxychorismate synthase (ADCS), EC 2.6.1.85
   chorismate + L-glutamine -> 4-amino-4-deoxychorismate + L-glutamate  (cytosol)
   Genes: 754262.3.1227_22.peg or 754262.3.1229_21.peg

2. 4-aminobenzoate synthase (ADCL), EC 4.1.3.38
   4-amino-4-deoxychorismate -> 4-Aminobenzoate + H+ + Pyruvate  (cytosol)
   Genes: 754262.3.1226.peg

3. dihydropteroate synthase (DHPS), EC 2.5.1.15
   2-Amino-4-hydroxy-6-hydroxymethyl-7,8-dihydropteridine + 4-Aminobenzoate -> Dihydropteroate + H2O  (cytosol)
   Genes: (APPSER13_RS09925 or WP_005602761.1) or WP_005617198.1

4. dihydrofolate synthase (DHFS), EC 6.3.2.12
   ATP + Dihydropteroate + L-glutamate -> ADP + 7,8-Dihydrofolate + H+ + phosphate  (cytosol)
   Genes: 754262.3.694_11_19.peg

5. dihydrofolate reductase (DHFOR2), EC 1.5.1.3
   7,8-Dihydrofolate + NADP+ <-> Folate + NADPH  (cytosol)
   Genes: APPSER13_RS04735

6. Dihydrofolate Reductase (DHFR), EC 1.5.1.3
   7,8-Dihydrofolate + H+ + NADPH <-> NADP+ + 5,6,7,8-Tetrahydrofolate  (cytosol)
   Genes: 754262.3.966_12.peg

7. 5-Formyltetrahydrofolate:L-glutamate N-formiminotransferase (5MTHFGLUNFT)
   5-formyltetrahydrofolate(2-) + L-glutamate <-> H+ + N-Formyl-L-glutamate + 5,6,7,8-Tetrahydrofolate  (cytosol)
   Genes: APPSER13_RS08340 or fmt [WP_005598937.1]

8. TetrahydrofolateL-glutamate gamma-ligase (ADP-forming) (FPGS_tm), EC 6.3.2.17
   ATP + L-glutamate + 5,6,7,8-Tetrahydrofolate -> ADP + H+ + phosphate + Tetrahydrofolyl-[Glu](2)  (cytosol)
   Genes: 754262.3.694_11_19.peg

9. Formate-Tetrahydrofolate Ligase (FTHFL), EC 6.3.2.17
   ATP + Formate + 5,6,7,8-Tetrahydrofolate -> 10-Formyltetrahydrofolate + ADP + phosphate  (cytosol)
   Genes: APPSER13_RS02720 or DRF63_RS02490 [WP_005596596.1]

10. Folylpolyglutamate Synthetase (10Fthf) (FPGS7), EC 6.3.2.17
   10-Formyltetrahydrofolate + ATP + 4 L-glutamate -> 10-formyltetrahydrofolate-[Glu](5) + ADP + 3 H2O + H+ + phosphate  (cytosol)
   Genes: APPSER13_RS03380 and APPSER13_RS03380

11. Methenyltetrahydrofolate Cyclohydrolase (MTHFC), EC 3.5.4.9
   H2O + 5,10-Methenyltetrahydrofolate <-> 10-Formyltetrahydrofolate + H+  (cytosol)
   Genes: (APPSER13_RS02720 or DRF63_RS02490 [WP_005596596.1]) or (APPSER13_RS04815 and APPSER13_RS04815)

12. Glutamate formiminotransferase (EC 2.1.2.5) @ Glutamate formyltransferase (GLUFORT)
   5-Formiminotetrahydrofolate + L-glutamate <-> N-Formimidoyl-L-glutamate + H+ + 5,6,7,8-Tetrahydrofolate  (cytosol)
   Genes: APPSER13_RS08340 or fmt [WP_005598937.1]

13. Glycine Cleavage System (GLYCL), EC 2.1.2.10
   Glycine + NAD+ + 5,6,7,8-Tetrahydrofolate -> CO2 + 5,10-Methylenetetrahydrofolate + NADH + Ammonium  (cytosol)
   Genes: WP_026042296.1

14. methylenetetrahydrofolate reductase NADPH2 (METFR), EC 1.5.1.20
   5-Methyltetrahydrofolate + NADP+ <-> 2 H+ + 5,10-Methylenetetrahydrofolate + NADPH  (cytosol)
   Genes: WP_005601167.1 or APPSER13_RS04595

15. Methylenetetrahydrofolate Dehydrogenase (NADP) (MTHFD), EC 1.5.1.5
   5,10-Methylenetetrahydrofolate + NADP+ <-> 5,10-Methenyltetrahydrofolate + NADPH  (cytosol)
   Genes: APPSER13_RS04815 and APPSER13_RS04815

16. aminomethyltransferase (FOMETR)
   5-formyltetrahydrofolate(2-) + H+ <-> H2O + 5,10-Methenyltetrahydrofolate  (cytosol)
   Genes: WP_026042296.1

17. rxn03005 (THFHL)
   N2-Formyl-N1-(5-phospho-D-ribosyl)glycinamide + 2 H+ + 5,6,7,8-Tetrahydrofolate <-> N1-(5-Phospho-D-ribosyl)glycinamide + H2O + 5,10-Methenyltetrahydrofolate  (cytosol)
   Genes: WP_026042296.1

18. dihydropteroate synthase (FOLD3), EC 2.5.1.15
   2-Amino-4-hydroxy-6-hydroxymethyl-7,8-dihydropteridine diphosphate + 4-Aminobenzoate -> Dihydropteroate + Diphosphate  (cytosol)
   Genes: 754262.3.1976.peg or 754262.3.2147.peg

19. alkaline phosphatase (Dihydroneopterin) (AKP1), EC 3.1.3.1
   7,8-dihydroneopterin 3-triphosphate(4-) + 3 H2O -> Dihydroneopterin + 2 H+ + 3 phosphate  (cytosol)
   Genes: APPSER13_RS03940 or WP_005617233.1

20. dihydroneopterin aldolase (DHNPA), EC 4.1.2.25
   Dihydroneopterin -> 2-Amino-4-hydroxy-6-hydroxymethyl-7,8-dihydropteridine + glycolaldehyde  (cytosol)
   Genes: 754262.3.1419_7.peg

21. 2-amino-4-hydroxy-6-hydroxymethyldihydropteridine diphosphokinase (HPPK), EC 2.7.6.3
   2-Amino-4-hydroxy-6-hydroxymethyl-7,8-dihydropteridine + ATP -> 2-Amino-4-hydroxy-6-hydroxymethyl-7,8-dihydropteridine diphosphate + AMP + H+  (cytosol)
   Genes: 754262.3.196.peg

22. Meso-diaminopimelate D-dehydrogenase (DAPMDH), EC 1.4.1.16
   meso-2,6-Diaminoheptanedioate + H2O + NADP+ <-> H+ + L-2-Amino-6-oxopimelate + NADPH + Ammonium  (cytosol)
   Genes: 754262.3.1605.peg

23. Dihydroneopterin triphosphate pyrophosphatase (DNTPPA), EC 3.6.1.-
   7,8-dihydroneopterin 3-triphosphate(4-) + H2O -> Dihydroneopterin monophosphate + H+ + Diphosphate  (cytosol)

24. Dihydroneopterin monophosphate dephosphorylase (DNMPPA), EC 3.6.1.-
   Dihydroneopterin monophosphate + H2O -> Dihydroneopterin + phosphate  (cytosol)

25. 5-Formethyltetrahydrofolate Cyclo-Ligase (FTHFCL), EC 6.3.3.2
   5-formyltetrahydrofolate(2-) + ATP -> ADP + 5,10-Methenyltetrahydrofolate + phosphate  (cytosol)
   Genes: APPSER13_RS00605 or WP_005606822.1

26. GTP 7, 8-8, 9-Dihydrolase (r0120), EC 3.5.4.16
   GTP + H2O -> Formamidopyrimidine nucleoside triphosphate  (cytosol)
   Genes: APPSER13_RS04845

27. Formamidopyrimidine Nucleoside Triphosphate 7, 8-8, 9-Dihydrolase (r0775), EC 3.5.4.16
   Formamidopyrimidine nucleoside triphosphate + H2O -> 2,5-Diaminopyrimidine nucleoside triphosphate + Formate + H+  (cytosol)
   Genes: APPSER13_RS04845

28. GTP 7, 8-8, 9-Dihydrolase (r0777), EC 3.5.4.16
   2,5-Diaminopyrimidine nucleoside triphosphate -> 2,5-Diamino-6-(5-triphosphoryl-3,4-trihydroxy-2-oxopentyl)- amino-4-oxopyrimidine  (cytosol)
   Genes: APPSER13_RS04845

29. 2-Amino-4-Hydroxy-6- (Erythro-1, 2, 3-Trihydroxypropyl) Dihydropteridine Triphosphate 7, 8-8, 9-Dihydrolase (r0708), EC 3.5.4.16
   7,8-dihydroneopterin 3-triphosphate(4-) + H2O -> 2,5-Diamino-6-(5-triphosphoryl-3,4-trihydroxy-2-oxopentyl)- amino-4-oxopyrimidine  (cytosol)
   Genes: APPSER13_RS04845